One subsystem of SRR9205974.asm1 (Gibbons-Lab/2021_microbiome_course_data), a genome-scale metabolic model of an organism or community that the file does not name: 3 reactions and 3 genes.
The model file names no subsystems; reactions are grouped by the subsystem or pathway that their identifiers have in BiGG, VMH, KEGG or MetaCyc, so a group may be only a fragment of its pathway.

- 2-(alpha-Hydroxyethyl)thiamine diphosphate + Pyruvate -> (S)-2-Acetolactate + Thiamine diphosphate in the cytosol. Acetolactate synthase (step 2), encoded by k141_1752_29 or k141_741_143.
- (S)-2-Aceto-2-hydroxybutanoate -> (R)-3-Hydroxy-3-methyl-2-oxopentanoate in the cytosol. Ketol-acid reductoisomerase, encoded by k141_741_140.
- (R)-3-Hydroxy-3-methyl-2-oxopentanoate + H+ + NADPH -> (R)-2,3-Dihydroxy-3-methylpentanoate + NADP+ in the cytosol. Ketol-acid reductoisomerase, (R)-2,3-Dihydroxy-3-methylpentanoate forming, encoded by k141_741_140.

Subsystem: Amino acid metabolism: Valine, Leucine and Isoleucine biosynthesis